One subsystem of 479437.5 (emmamglass/PATHGENN), a genome-scale metabolic model of Eggerthella lenta DSM 2243: 7 reactions and 12 genes.
The model file names no subsystems; reactions are grouped by the subsystem or pathway that their identifiers have in BiGG, VMH, KEGG or MetaCyc, so a group may be only a fragment of its pathway.
Gene identifiers with a prefix, such as ele:Elen_2897, appear to be sequence matches in KEGG and can belong to other species.

1. 6-Methylthiopurine 5'-Monophosphate Ribonucleotide:Diphosphate Phospho-D-Ribosyltransferase, EC 2.4.2.8
   PRPP + 6-Methylmercaptopurine <-> 6-Methylthioinosine-5'-monophosphate + PPi + H+  (cytosol)
   Genes: ele:Elen_2897

2. 6-Thioinosine 5'-Monophosphate:Diphosphate Phospho-D-Ribosyltransferase, EC 2.4.2.8
   Mercaptopurine + PRPP <-> 6-Thioinosine 5'-monophosphate + PPi + H+  (cytosol)
   Genes: ele:Elen_2897

3. 6-thioinosine 5'-monophosphate:NAD+ oxidoreductase, EC 1.1.1.205
   6-Thioinosine 5'-monophosphate + H2O + NAD <-> 6-Thioxanthine 5'-monophosphate + NADH + H+  (cytosol)
   Genes: ele:Elen_0407 or pru:PRU_0032 or cau:Caur_0616 or mja:MJ_1616 or ncv:NCAV_0159 or tbs:A3L01_00035

4. 6-Thioxanthine 5'-Monophosphate:L-Glutamine Amido-Ligase (Amp-Forming), EC 6.3.5.2
   H2O + ATP + L-Glutamine + 6-Thioxanthine 5'-monophosphate <-> 6-Thioguanosine monophosphate + PPi + AMP + L-Glutamate + 3 H+  (cytosol)
   Genes: ele:Elen_0942 or ele:Elen_1531 or chv:CHELV3228_0390

5. 6-Thioguanosine Monophosphate:Diphosphate Phospho-D-Ribosyltransferase, EC 2.4.2.8
   Thioguanine + PRPP <-> 6-Thioguanosine monophosphate + PPi + H+  (cytosol)
   Genes: ele:Elen_2897

6. alpha-fluoro-beta-ureidopropionic acid amidohydrolase, EC 3.5.1.6
   2-Fluoro-3-ureidopropionic acid + H2O + 2 H+ -> alpha-Fluoro-beta-alanine + CO2 + NH3  (cytosol)
   Genes: ele:Elen_3063

7. 5'-deoxy-5-fluorocytidine aminohydrolase, EC 3.5.4.5
   5'-Deoxy-5-fluorocytidine + H2O + H+ <-> Doxifluridine + NH3  (cytosol)
   Genes: dau:Daud_2046

Genes: ele:Elen_0407, pru:PRU_0032, cau:Caur_0616, mja:MJ_1616, ncv:NCAV_0159, tbs:A3L01_00035, ele:Elen_2897, ele:Elen_0942, ele:Elen_1531, chv:CHELV3228_0390, ele:Elen_3063, dau:Daud_2046

Subsystem: Drug metabolism - other enzymes